# Biosynthesis of nucleotide sugars - Chryseobacterium manosquense
KEGG pathway cmaq01250
Organism: Chryseobacterium manosquense (Prokaryotes > Bacteria > Bacteroidota > Chryseobacterium)
Derived from the reference map by orthology, which does not show that the pathway is active here.
Only part of this genome's gene assignments is listed here.
Class: Pathway map

## dTDP-L-Rha biosynthesis, Glc-1P => dTDP-L-Rha (module M00793, complete in this genome)
1. D-Glucose 1-phosphate => dTDP-glucose. Reaction R02328.
2. dTDP-glucose => dTDP-4-oxo-6-deoxy-D-glucose. dTDP-glucose <=> dTDP-4-oxo-6-deoxy-D-glucose + H2O (R06513, EC 4.2.1.46). Catalysed by dTDP-glucose 4,6-dehydratase: rfbB (H0S70_13545).
3. dTDP-4-oxo-6-deoxy-D-glucose <=> dTDP-4-dehydro-beta-L-rhamnose (R06514, EC 5.1.3.13). Catalysed by dTDP-4-dehydrorhamnose 3,5-epimerase: rfbC (H0S70_13535).
4. dTDP-4-dehydro-beta-L-rhamnose => dTDP-L-rhamnose. dTDP-L-rhamnose + NADP+ <=> dTDP-4-dehydro-beta-L-rhamnose + NADPH + H+ (R02777, EC 1.1.1.133). Catalysed by dTDP-4-dehydrorhamnose reductase: rfbD (H0S70_12325).

## CMP-KDO biosynthesis, ribulose-5P => CMP-KDO (module M00063, complete in this genome)
1. D-Ribulose 5-phosphate => D-Arabinose 5-phosphate. Reaction R01530.
2. D-Arabinose 5-phosphate => 3-Deoxy-D-manno-octulosonate 8-phosphate. 3-Deoxy-D-manno-octulosonate 8-phosphate + Orthophosphate <=> Phosphoenolpyruvate + D-Arabinose 5-phosphate + H2O (R03254, EC 2.5.1.55). Catalysed by 2-dehydro-3-deoxyphosphooctonate aldolase (KDO 8-P synthase): kdsA (H0S70_03500).
3. 3-Deoxy-D-manno-octulosonate 8-phosphate => 3-Deoxy-D-manno-octulosonate. Reaction R03350.
4. 3-Deoxy-D-manno-octulosonate => CMP-3-deoxy-D-manno-octulosonate. CTP + 3-Deoxy-D-manno-octulosonate <=> Diphosphate + CMP-3-deoxy-D-manno-octulosonate (R03351, EC 2.7.7.38). Catalysed by 3-deoxy-manno-octulosonate cytidylyltransferase (CMP-KDO synthetase): kdsB (H0S70_04885).

## UDP-MurNAc biosynthesis, Fru-6P => UDP-MurNAc (module M00995, partly present)
1. D-Fructose 6-phosphate => D-Glucosamine 6-phosphate. L-Glutamine + D-Fructose 6-phosphate <=> L-Glutamate + D-Glucosamine 6-phosphate (R00768, EC 2.6.1.16). Catalysed by glutamine---fructose-6-phosphate transaminase (isomerizing): glmS (H0S70_00280).
2. D-Glucosamine 6-phosphate => alpha-D-Glucosamine 1-phosphate. Reaction R02060.
3. alpha-D-Glucosamine 1-phosphate => N-Acetyl-alpha-D-glucosamine 1-phosphate. Reaction R05332.
4. N-Acetyl-alpha-D-glucosamine 1-phosphate => UDP-N-acetyl-alpha-D-glucosamine. Reaction R00416.
5. UDP-N-acetyl-alpha-D-glucosamine => UDP-N-acetyl-3-(1-carboxyvinyl)-D-glucosamine. Phosphoenolpyruvate + UDP-N-acetyl-alpha-D-glucosamine <=> UDP-N-acetyl-3-(1-carboxyvinyl)-D-glucosamine + Orthophosphate (R00660, EC 2.5.1.7). Catalysed by UDP-N-acetylglucosamine 1-carboxyvinyltransferase: murA (H0S70_06860).
6. UDP-N-acetyl-3-(1-carboxyvinyl)-D-glucosamine => UDP-N-acetylmuramate. UDP-N-acetylmuramate + NAD+ <=> UDP-N-acetyl-3-(1-carboxyvinyl)-D-glucosamine + NADH + H+ (R03191, EC 1.3.1.98). Catalysed by UDP-N-acetylmuramate dehydrogenase: murB (H0S70_08385). Alternatively: UDP-N-acetylmuramate + NADP+ <=> UDP-N-acetyl-3-(1-carboxyvinyl)-D-glucosamine + NADPH + H+ (R03192, EC 1.3.1.98). Catalysed by UDP-N-acetylmuramate dehydrogenase: murB.

## UDP-GalNAcA biosynthesis, UDP-GlcNAc => UDP-GalNAcA (module M01036, partly present)
1. UDP-N-acetyl-alpha-D-glucosamine => UDP-N-acetyl-2-amino-2-deoxy-D-glucuronate. Reaction R00421.
2. UDP-N-acetyl-2-amino-2-deoxy-D-glucuronate <=> UDP-N-acetyl-D-galactosaminuronic acid (R08706, EC 5.1.3.45). Catalysed by UDP-N-acetylglucosamine/UDP-N-acetyl-alpha-D-glucosaminouronate 4-epimerase: H0S70_13300.
3. From the substrate of step 1: UDP-N-acetyl-alpha-D-glucosamine <=> UDP-N-acetyl-D-galactosamine (R00418, EC 5.1.3.7). Catalysed by UDP-N-acetylglucosamine/UDP-N-acetyl-alpha-D-glucosaminouronate 4-epimerase: H0S70_13300.
4. UDP-N-acetyl-D-galactosamine => UDP-N-acetyl-D-galactosaminuronic acid. Reaction R06894.

## Further reactions
UDP-2-acetamido-2-deoxy-alpha-D-ribo-hex-3-uluronate => UDP-2-acetamido-3-amino-2,3-dideoxy-alpha-D-glucuronate. UDP-2-acetamido-2-deoxy-alpha-D-ribo-hex-3-uluronate + L-Glutamate <=> UDP-2-acetamido-3-amino-2,3-dideoxy-alpha-D-glucuronate + 2-Oxoglutarate (R10141, EC 2.6.1.98). Catalysed by UDP-2-acetamido-2-deoxy-ribo-hexuluronate aminotransferase: H0S70_06570.
D-Mannose 6-phosphate <=> D-Mannose 1-phosphate (R01818, EC 5.4.2.8). Catalysed by phosphomannomutase: glmM (H0S70_10935).
1,6-Anhydro-N-acetyl-beta-muramate => N-Acetylmuramic acid 6-phosphate. ATP + 1,6-Anhydro-N-acetyl-beta-muramate + H2O <=> ADP + N-Acetylmuramic acid 6-phosphate (R12755, EC 2.7.1.170). Catalysed by anhydro-N-acetylmuramic acid kinase: H0S70_03515.
UDP-glucose <=> UDP-alpha-D-galactose (R00291, EC 5.1.3.2). Catalysed by UDP-glucose 4-epimerase: galE (H0S70_06565).
alpha-D-Glucose 6-phosphate <=> D-Fructose 6-phosphate (R13199, EC 5.3.1.9). Catalysed by glucose-6-phosphate isomerase: pgi (H0S70_11810).

## Modules complete in this genome
CMP-KDO biosynthesis, ribulose-5P => CMP-KDO (M00063)
dTDP-L-Rha biosynthesis, Glc-1P => dTDP-L-Rha (M00793)
GDP-Man biosynthesis, Fru-6P => GDP-Man (M01000)
